One subsystem of 1124 (emmaatlls/git_repository_emma), a genome-scale metabolic model of an organism or community that the file does not name: 25 reactions and 4 genes.
The model file names no subsystems; reactions are grouped by the subsystem or pathway that their identifiers have in BiGG, VMH, KEGG or MetaCyc, so a group may be only a fragment of its pathway.

- Gly asn L + H2O <-> L-Asparagine + Glycine in the cytosol. Aminopeptidase, encoded by NDLJNA_01146.
- Gly asp L + H2O <-> L-Aspartate + Glycine in the cytosol. Aminopeptidase, encoded by NDLJNA_01146.
- Ala L asp L + H2O <-> L-Alanine + L-Aspartate in the cytosol. Aminopeptidase, encoded by NDLJNA_01146.
- L-Alanine + H2O + Nicotinamide adenine dinucleotide -> H+ + Nicotinamide adenine dinucleotide - reduced + Ammonium + Pyruvate in the cytosol. L-alanine dehydrogenase (EC 1.4.1.1), encoded by NDLJNA_03266.
- Ala-Gln + H2O <-> L-Alanine + L-Glutamine in the cytosol. Aminopeptidase, encoded by NDLJNA_01146.
- H2O + H+ + Met L ala L C8H16N2O3S <-> L-Alanine + L-Methionine in the cytosol. Aminopeptidase, encoded by NDLJNA_01146.
- Ala-L-Thr-L + H2O <-> L-Alanine + L-Threonine in the cytosol. Aminopeptidase, encoded by NDLJNA_01146.
- L-alanylglycine + H2O <-> L-Alanine + Glycine in the cytosol. Aminopeptidase, encoded by NDLJNA_01146.
- Ala L glu L + H2O <-> L-Alanine + L-Glutamate in the cytosol. Aminopeptidase, encoded by NDLJNA_01146.
- Ala-Leu + H2O <-> L-Alanine + L-Leucine in the cytosol. Aminopeptidase, encoded by NDLJNA_01146.
- Ala-His + H2O <-> L-Alanine + L-Histidine in the cytosol. Aminopeptidase, encoded by NDLJNA_01146.
- Gly-Leu + H2O <-> Glycine + L-Leucine + H+ in the cytosol. Gly-Leu aminopeptidase, encoded by NDLJNA_01146.
- Gly-Gln + H2O <-> L-Glutamine + Glycine in the cytosol. Aminopeptidase, encoded by NDLJNA_01146.
- 2 ATP + L-Glutamine + H2O + Bicarbonate -> 2 ADP + Carbamoyl phosphate + L-Glutamate + 2 H+ + Phosphate in the cytosol. Carbamoyl-phosphate synthase (glutamine-hydrolysing), encoded by NDLJNA_03177.
- Gly glu L + H2O <-> L-Glutamate + Glycine in the cytosol. Aminopeptidase, encoded by NDLJNA_01146.
- Gly-Met + H2O <-> Glycine + L-Methionine in the cytosol. Aminopeptidase, encoded by NDLJNA_01146.
- Gly-Cys + H2O <-> L-Cysteine + Glycine + H+ in the cytosol. Gly-Cys aminopeptidase, encoded by NDLJNA_01146.
- Gly-Phe + H2O <-> Glycine + L-Phenylalanine + H+ in the cytosol. Gly-Phe aminopeptidase, encoded by NDLJNA_01146.
- Gly-Tyr + H2O <-> Glycine + L-Tyrosine + H+ in the cytosol. Gly-Try aminopeptidase, encoded by NDLJNA_01146.
- L-Aspartate + ATP + L-Citrulline -> AMP + N(omega)-(L-Arginino)succinate + Diphosphate + H+ in the cytosol. Argininosuccinate synthase, reversible, encoded by NDLJNA_00291.
- L-Arogenate + Oxaloacetate <-> L-Aspartate + Prephenate + H+ in the cytosol. L-Aspartate 2-oxoglutarate aminotransferase, no gene assigned.
- Gly pro L C7H12N2O3 + H2O -> Glycine + H+ + L-Proline in the cytosol. Aminopeptidase, encoded by NDLJNA_01146.
- H2O + Lysine-glutamine-glycine tripeptide -> L-Glutamate + Glycine + L-Lysine in the cytosol. Aminopeptidase, encoded by NDLJNA_01146.
- Glycine-glycine-glutamine tripeptide + H2O -> L-Glutamine + 2 Glycine in the cytosol. Aminopeptidase, encoded by NDLJNA_01146.
- H2O + Serine-glutamine-glycine tripeptide -> L-Glutamate + Glycine + L-Serine in the cytosol. Aminopeptidase, encoded by NDLJNA_01146.

Subsystem: Amino Acid Metabolism